Organism: Bos taurus
Category: Metabolite Pathway / Metabolic
Propagated by homology from SMP0015837

Summary
Phosphatidylethanolamines (PE) are a class of phospholipids that incorporate a phosphoric acid headgroup into a diacylglycerol backbone. They are the second most abundant phospholipid in eukaryotic cell membranes, and contrary to phosphatidylcholine, it is concentrated with phosphatidylserine in the cell membrane's inner leaflet. In the visualization, all enzymes that are dark green in colour are membrane-localized. The first pathway synthesizes phosphatidylethanolamine from ethanolamine via the Kennedy pathway. First, the cytosol-localized enzyme choline/ethanolamine kinase catalyzes the conversion of choline into phosphocholine. Second, choline-phosphate cytidylyltransferase, localized to the endoplasmic reticulum membrane, catalyzes the conversion of phosphocholine to CDP-choline. Last, choline/ethanolaminephosphotransferase catalyzes phosphatidylcholine biosynthesis from CDP-choline. It requires either magnesium or manganese ions as cofactors. Phosphatidylethanolamine is also synthesized from phosphatidylserine at the mitochondrial inner membrane by phosphatidylserine decarboxylase. Phosphatidylserine, itself, is synthesized using a base-exchange reaction with phosphatidylcholine. This reaction is catalyzed by phosphatidylserine synthase which is located in the endoplasmic reticulum membrane.

Reactions and transport
1. PC(22:6(4Z,7Z,10Z,13Z,16Z,19Z)/24:1(15Z)) + L-Serine => PS(22:6(4Z,7Z,10Z,13Z,16Z,19Z)/24:1(15Z)) + Choline; catalysed by Phosphatidylserine synthase 1 (PTDSS1); EC 2.7.8.-
2. Transport: PS(22:6(4Z,7Z,10Z,13Z,16Z,19Z)/24:1(15Z)) [Endoplasmic Reticulum Membrane] => PS(22:6(4Z,7Z,10Z,13Z,16Z,19Z)/24:1(15Z)) [Mitochondrial Inner Membrane]
3. PS(22:6(4Z,7Z,10Z,13Z,16Z,19Z)/24:1(15Z)) => PE(22:6(4Z,7Z,10Z,13Z,16Z,19Z)/24:1(15Z)) + Carbon dioxide; catalysed by Phosphatidylserine decarboxylase proenzyme, mitochondrial (PISD)
4. Transport: PE(22:6(4Z,7Z,10Z,13Z,16Z,19Z)/24:1(15Z)) [Endoplasmic Reticulum Membrane] => PE(22:6(4Z,7Z,10Z,13Z,16Z,19Z)/24:1(15Z)) [Mitochondrial Inner Membrane]
5. Ethanolamine + Adenosine triphosphate => Adenosine diphosphate + Hydrogen Ion + O-Phosphoethanolamine; catalysed by Choline kinase alpha (CHKA); EC 2.7.1.82
6. Cytidine triphosphate + O-Phosphoethanolamine => CDP-Ethanolamine + Pyrophosphate; catalysed by Ethanolamine-phosphate cytidylyltransferase (PCYT2); EC 2.7.7.14
7. DG(22:6(4Z,7Z,10Z,13Z,16Z,19Z)/24:1(15Z)/0:0) + CDP-Ethanolamine => Cytidine monophosphate + PE(22:6(4Z,7Z,10Z,13Z,16Z,19Z)/24:1(15Z)); catalysed by Ethanolaminephosphotransferase 1 (SELENOI)

Linked pathways
Phosphatidylcholine Biosynthesis via PC(22:6(4Z,7Z,10Z,13Z,16Z,19Z)/24:1(15Z))

Proteins
Phosphatidylserine decarboxylase proenzyme, mitochondrial (PISD, Q58DH2); Ethanolamine-phosphate cytidylyltransferase (PCYT2, Q5EA75); Choline kinase alpha (CHKA, F1MI39); Phosphatidylserine synthase 1 (PTDSS1, Q2KHY9); Ethanolaminephosphotransferase 1 (SELENOI, Q17QM4)

Metabolites
Adenosine diphosphate; Adenosine triphosphate; CDP-Ethanolamine; Carbon dioxide; Choline; Cytidine monophosphate; Cytidine triphosphate; DG(22:6(4Z,7Z,10Z,13Z,16Z,19Z)/24:1(15Z)/0:0); Ethanolamine; Hydrogen Ion; L-Serine; O-Phosphoethanolamine; PC(22:6(4Z,7Z,10Z,13Z,16Z,19Z)/24:1(15Z)); PE(22:6(4Z,7Z,10Z,13Z,16Z,19Z)/24:1(15Z)); PS(22:6(4Z,7Z,10Z,13Z,16Z,19Z)/24:1(15Z)); Pyrophosphate

References
PMID 19393038, PMID 16305752, PMID 6859873

Pathway: Phosphatidylethanolamine Biosynthesis PE(22:6(4Z,7Z,10Z,13Z,16Z,19Z)/24:1(15Z)) (SMP0082670, PW083688)